AGORA 1.03 Leuconostoc argentinum KCTC 3773, a genome-scale metabolic model of Leuconostoc argentinum KCTC 3773: subsystems with one or two reactions

Benzoate degradation
- 2-Hydroxymuconate <=> 4-Oxalocrotonate in the cytosol. 4-oxalocrotonate tautomerase, encoded by g.28083.CDS.913.

Methane metabolism
- D-arabino-6-Phospho-hex-3-ulose <=> D-Fructose 6-phosphate in the cytosol. 6-phospho-3-hexuloisomerase, encoded by g.28083.CDS.649.

beta-Alanine metabolism
- 4-Aminobutanal + Water + Nicotinamide adenine dinucleotide => 4-Aminobutanoate + 2 proton + Nicotinamide adenine dinucleotide - reduced in the cytosol. Aminobutyraldehyde Dehydrogenase (EC 1.2.1.-, 1.2.1.19, 1.2.1.3), encoded by g.28083.CDS.853.

Fatty acid oxidation
- acyl carrier protein + Acetyl-CoA <=> Acetyl-ACP + Coenzyme A in the cytosol. Acetyl Coenzyme A Acp Transacylase (EC 2.3.1.-, 2.3.1.179, 2.3.1.180), encoded by (g.28083.CDS.1013 or g.28083.CDS.669) and g.28083.CDS.1642.
- acyl carrier protein + Malonyl-CoA <=> Coenzyme A + Malonyl-[acyl-carrier protein] in the cytosol. Malonyl Coenzyme A-Acp Transacylase (EC 2.3.1.-, 2.3.1.0, 2.3.1.39), encoded by g.28083.CDS.1397.

Biotin metabolism
- Holocarboxylase (biotin covalent bound to Lys residue of apoC) + ATP + Bicarbonate => ADP + Carboxybiotin-carboxyl-carrier protein + proton + hydrogenphosphate in the cytosol. biotin-carboxyl-carrier-protein:carbon-dioxide ligase (ADP-forming), encoded by unknown gene and (g.28083.CDS.868 or g.28083.CDS.796) and g.28083.CDS.1727 and g.28083.CDS.1244.

Aminobenzoate degradation
- Benzamide + Water => benzoate + Ammonium in the cytosol. Acylamide aminohydrolase, encoded by g.28083.CDS.238.

Nucleotide sugar metabolism
- dTTP + D-Glucose 1-phosphate + proton => dTDP-glucose(2-) + Diphosphate in the cytosol. Glucose-1-Phosphate Thymidylyltransferase (EC 2.7.7.24), encoded by g.28083.CDS.63.
- dTDP-glucose(2-) => dTDP-4-dehydro-6-deoxy-alpha-D-glucose(2-) + Water in the cytosol. DTDPglucose 4, 6-Dehydratase (EC 4.2.1.46), encoded by g.28083.CDS.709.

Ascorbate and aldarate metabolism
- D-Galactarate => 5-Dehydro-4-deoxy-D-glucarate + Water in the cytosol. galactarate dehydratase (EC 4.2.1.42), encoded by g.28083.CDS.709.

Glutamate metabolism
- D-Glutamate <=> L-glutamate(1-) in the cytosol. glutamate racemase (EC 5.1.1.3), encoded by 886872.3.peg.1151.
- ATP + L-glutamate(1-) + Ammonium => ADP + L-glutamine + proton + hydrogenphosphate in the cytosol. Glutamine Synthetase (EC 6.3.1.2), encoded by 886872.3.peg.571.

tRNA Charging
- ATP + L-glutamate(1-) + tRNA (Glu) => AMP + L-Glutamyl-tRNA(Glu) + Diphosphate in the cytosol. Glutamyl-tRNA synthetase (EC 6.1.1, 6.1.1.17, 6.1.1.24), encoded by g.28083.CDS.300.

Tetrahydrobiopterin metabolism
- GTP + Water => 7,8-dihydroneopterin 3-triphosphate(4-) + Formate + proton in the cytosol. GTP Cyclohydrolase I (EC 3.5.4.16), encoded by 886872.3.peg.912.

Miscellaneous
- carbon dioxide + Water <=> proton + Bicarbonate in the cytosol. Carboxylic Acid Dissociation, encoded by g.28083.CDS.1681.
- Water + triphosphate(5-) => proton + hydrogenphosphate + Diphosphate in the cytosol. Inorganic Triphosphatase (EC 3.6.1.25), no gene assigned.

Unassigned
- proton + Oxaloacetate => carbon dioxide + pyruvate in the cytosol. Oxaloacetate Decarboxylase (EC 1.1.1.38, 1.1.1.40, 4.1.1.3), encoded by g.28083.CDS.791.

Oxidative phosphorylation
- Water + Diphosphate => proton + 2 hydrogenphosphate in the cytosol. Inorganic Diphosphatase (EC 3.6.1.1), encoded by g.28083.CDS.605.

Vitamin A metabolism
- Nicotinamide adenine dinucleotide + All-trans-Retinol <=> proton + Nicotinamide adenine dinucleotide - reduced + All-trans-Retinal in the cytosol. Retinol Dehydrogenase (All-Trans) (EC 1.1.1.1, 1.1.1.105), encoded by g.28083.CDS.657 or g.28083.CDS.32.

Lipoate metabolism
- ATP + Lipoate <=> lipoyl-AMP(1-) + Diphosphate in the cytosol. RE1944 (EC 2.7.7.63, 6.3.1.20), encoded by g.28083.CDS.1743.

Carbon fixation in photosynthetic organisms
- Water + Sedoheptulose 1,7-bisphosphate => hydrogenphosphate + Sedoheptulose 7-phosphate in the cytosol. Sedoheptulose 1,7-bisphosphate 1-phosphohydrolase, encoded by g.28083.CDS.318.

ROS detoxification
- Hydrogen peroxide + Reduced thioredoxin => 2 Water + Oxidized thioredoxin in the cytosol. hydrogen peroxide reductase (thioredoxin) (EC 1.11.1.15, 1.11.1.16), encoded by g.28083.CDS.1596.

Others
- Water + Peptide-L-methionine + Oxidized thioredoxin <=> Peptide-L-methionine (R)-S-oxide + Reduced thioredoxin in the cytosol. Peptide-methionine thioredoxin-disulfide S-oxidoreductase, encoded by g.28083.CDS.741.

Sulfur metabolism
- proton + Nicotinamide adenine dinucleotide phosphate - reduced + Oxidized thioredoxin <=> Nicotinamide adenine dinucleotide phosphate + Reduced thioredoxin in the cytosol. Thioredoxin reductase (EC 1.8.1.9), encoded by g.28083.CDS.1542 or g.28083.CDS.1348.

Tryptophan metabolism
- 2-Oxoglutarate + L-tryptophan <=> L-glutamate(1-) + Indolepyruvate in the cytosol. tryptophan transaminase (EC 2.6.1.27), encoded by 886872.3.peg.321.

CoA catabolism
- N-[(R)-pantothenoyl]-L-cysteinate + ATP <=> N-((R)-4-Phosphopantothenoyl)-L-cysteine + ADP + proton in the cytosol. ATP:Pantothenate 4-Phosphotransferase (EC 2.7.1.33), encoded by g.28083.CDS.1456.

Bile acid synthesis
- Nicotinamide adenine dinucleotide + 5beta-cholestane-3alpha,7alpha,26-triol <=> proton + Nicotinamide adenine dinucleotide - reduced + 3alpha,7alpha-dihydroxy-5beta-cholestan-26-al in the cytosol. Alcohol Dehydrogenase Bile Acid Biosynthesis, encoded by g.28083.CDS.657 or g.28083.CDS.32.